FATTY ACID METABOLISM in an organism or community that the file does not name (part 5 of 7)
Subsystem of reduced_model_S27 (LewisLabUCSD/iCHO3K), a genome-scale metabolic model of an organism or community that the file does not name. It holds 1300 reactions and 131 genes.

769. Very-Long-Chain 3-Oxoacyl Coenzyme A Synthase
   H+ + malonyl coa c24h33n7o19p3s + 6Z,9Z-octadecadienoyl-CoA -> co2 + CoA + 3-oxo-eicosadienoyl coenzyme a  (cytosol)
   Genes: Elovl5 or Elovl1 or Elovl4 or Elovl3 or Elovl7 or LOC100763438 or Elovl2

770. Very-Long-Chain 3-Oxoacyl Coenzyme A Reductase
   H+ + NADPH + 3-oxo-eicosadienoyl coenzyme a -> NADP+ + 3(s)-hydroxy-3-oxo-eicosadienoyl coenzyme a  (cytosol)
   Genes: Hsd17b12

771. Very-Long-Chain (3R)-3-Hydroxyacyl Coenzyme A Dehydratase
   3(s)-hydroxy-3-oxo-eicosadienoyl coenzyme a -> h2o + trans,cis-2,8,11-eicosatrienoyl coenzyme a  (cytosol)
   Genes: Hacd3 or Higd2a or Hacd1 or Hacd4 or Hacd2

772. Very-Long-Chain Enoyl Coenzyme A Reductase
   H+ + NADPH + trans,cis-2,8,11-eicosatrienoyl coenzyme a -> NADP+ + 8z,11z-eicosadienoyl coenzyme a  (cytosol)
   Genes: Tecr or Tecrl

773. Long-Chain-Fatty-Acid Coenzyme A Ligase
   atp c10h12n5o13p3 + CoA + 8z,11z-eicosadienoic acid <-> amp c10h12n5o7p + diphosphate + 8z,11z-eicosadienoyl coenzyme a  (cytosol)
   Genes: Acsl4 or Acsbg1 or Acsl3 or Acsbg2 or Slc27a2 or Acsl1 or Acsl6 or Acsl5

774. Palmitoyl Coenzyme A Hydrolase
   h2o + 8z,11z-eicosadienoyl coenzyme a -> H+ + CoA + 8z,11z-eicosadienoic acid  (cytosol)
   Genes: LOC100753222 or LOC100753824 or Acot7 or Baat or LOC100756541 or Them5 or Them4 or LOC100772859 or LOC100773433 or LOC118238884

775. HMR 2365
   H+ + o2 + NADPH + 8z,11z-eicosadienoyl coenzyme a -> 2 h2o + NADP+ + 5z,8z,11z-eicosatrienoyl coenzyme a  (cytosol)
   Genes: Fads2 or Fads1 or Fads3

776. Long-Chain-Fatty-Acid Coenzyme A Ligase
   atp c10h12n5o13p3 + CoA + 5z,8z,11z-eicosatrienoic acid <-> amp c10h12n5o7p + H+ + diphosphate + 5z,8z,11z-eicosatrienoyl coenzyme a  (cytosol)
   Genes: Acsl4 or Acsbg1 or Acsl3 or Acsbg2 or Slc27a2 or Acsl1 or Acsl6 or Acsl5

777. Palmitoyl Coenzyme A Hydrolase
   h2o + 5z,8z,11z-eicosatrienoyl coenzyme a -> CoA + 5z,8z,11z-eicosatrienoic acid  (cytosol)
   Genes: LOC100753222 or LOC100753824 or Acot7 or Baat or LOC100756541 or Them5 or Them4 or LOC100772859 or LOC100773433 or LOC118238884

778. Very-Long-Chain 3-Oxoacyl Coenzyme A Synthase
   H+ + malonyl coa c24h33n7o19p3s + cis,cis-11,14-eicosadienoyl-coa -> co2 + CoA + 3-oxodocasa-cis,cis-13,16-dienoyl coenzyme a  (cytosol)
   Genes: Elovl5 or Elovl1 or Elovl4 or Elovl3 or Elovl7 or LOC100763438 or Elovl2

779. Very-Long-Chain 3-Oxoacyl Coenzyme A Reductase
   H+ + NADPH + 3-oxodocasa-cis,cis-13,16-dienoyl coenzyme a -> NADP+ + (3s)-hydroxy-docasa-cis,cis-13,16-dienoyl coenzyme a  (cytosol)
   Genes: Hsd17b12

780. Very-Long-Chain (3R)-3-Hydroxyacyl Coenzyme A Dehydratase
   (3s)-hydroxy-docasa-cis,cis-13,16-dienoyl coenzyme a -> h2o + trans,cis,cis-2,13,16-docasatrienoyl coenzyme a  (cytosol)
   Genes: Hacd3 or Higd2a or Hacd1 or Hacd4 or Hacd2

781. Very-Long-Chain Enoyl Coenzyme A Reductase
   H+ + NADPH + trans,cis,cis-2,13,16-docasatrienoyl coenzyme a -> NADP+ + 13z,16z-docosadienoyl coenzyme a  (cytosol)
   Genes: Tecr or Tecrl

782. Long-Chain-Fatty-Acid Coenzyme A Ligase
   atp c10h12n5o13p3 + CoA + 13z,16z-docosadienoic acid <-> amp c10h12n5o7p + diphosphate + 13z,16z-docosadienoyl coenzyme a  (cytosol)
   Genes: Acsl4 or Acsbg1 or Acsl3 or Acsbg2 or Slc27a2 or Acsl1 or Acsl6 or Acsl5

783. Palmitoyl Coenzyme A Hydrolase
   h2o + 13z,16z-docosadienoyl coenzyme a -> H+ + CoA + 13z,16z-docosadienoic acid  (cytosol)
   Genes: LOC100753222 or LOC100753824 or Acot7 or Baat or LOC100756541 or Them5 or Them4 or LOC100772859 or LOC100773433 or LOC118238884

784. b-ketoacyl synthetase (palmitate, n-C16:0), EC 2.3.1.41, 2.3.1.85
   20 H+ + 14 NADPH + acetyl-coa + 7 malonyl coa c24h33n7o19p3s -> 6 h2o + 7 co2 + 14 NADP+ + 8 CoA + hexadecanoate (n-c16:0)  (cytosol)
   Genes: Fasn or (Fasn and LOC100763438) or Elovl5 or Elovl2

785. C160 fatty acid activation
   atp c10h12n5o13p3 + CoA + hexadecanoate (n-c16:0) -> amp c10h12n5o7p + diphosphate + palmitoyl-coa (n-c16:0coa)  (cytosol)
   Genes: Acsl1 or Acsl3 or Acsbg1 or Acsl4 or Acsl6 or LOC100772169 or Acsbg2 or Acsl5 or LOC100773414 or Slc27a3

786. acyl-CoA thioesterase (C16:0)
   h2o + palmitoyl-coa (n-c16:0coa) -> H+ + CoA + hexadecanoate (n-c16:0)  (cytosol)
   Genes: Acot7 or Acot11 or Acot13 or Acot12 or Them4

787. BiGGRxn48
   H+ + o2 + NADPH + palmitoyl-coa (n-c16:0coa) <-> 2 h2o + NADP+ + hexadec-2-enoyl-CoA  (cytosol)
   Genes: LOC100751184 or Scd5

788. fatty-acid--CoA ligase (hexadecenoate)
   atp c10h12n5o13p3 + CoA + hexadecenoate (n-c16:1) <-> amp c10h12n5o7p + diphosphate + hexadec-2-enoyl-CoA  (cytosol)
   Genes: Acsl1 or Acsl3 or Acsbg1 or Acsl4 or Acsl6 or LOC100772169 or Acsbg2 or Acsl5 or LOC100773414 or Slc27a3

789. acyl-CoA thioesterase (C16:1)
   h2o + hexadec-2-enoyl-CoA -> H+ + CoA + hexadecenoate (n-c16:1)  (cytosol)
   Genes: Acot7 or Acot11 or Acot13 or LOC100773433

790. EC:6.2.1.3
   atp c10h12n5o13p3 + CoA + hexadecenoate (n-c16:1) -> amp c10h12n5o7p + diphosphate + trans-hexadec-2-enoyl-coa  (cytosol)
   Genes: Acsl4 or Acsl3 or Acsbg2 or Slc27a2 or Acsl1 or Acsl6 or Acsl5

791. RE3241
   H+ + hexadec-2-enoyl-CoA + malonyl coa c24h33n7o19p3s -> co2 + CoA + 3-oxo-(9Z)-octadecenoyl-CoA  (cytosol)
   Genes: Elovl4 or LOC100763438 or Elovl5 or Elovl2

792. RE3242
   H+ + NADPH + 3-oxo-(9Z)-octadecenoyl-CoA <-> NADP+ + (S)-3-hyroxy-(9Z)-octadecenoyl-CoA  (cytosol)

793. RE3243
   (S)-3-hyroxy-(9Z)-octadecenoyl-CoA <-> h2o + (2E,9Z)-octadecadienoyl-CoA(4-)  (cytosol)

794. RE3244
   H+ + NADPH + (2E,9Z)-octadecadienoyl-CoA(4-) <-> NADP+ + octadecenoyl-coa (n-c18:1coa)  (cytosol)

795. HMR 2359
   H+ + o2 + NADPH + octadecenoyl-coa (n-c18:1coa) -> 2 h2o + NADP+ + 6Z,9Z-octadecadienoyl-CoA  (cytosol)
   Genes: Fads2 or Fads1 or Fads3

796. acyl-CoA thioesterase (C18:22)
   h2o + 6Z,9Z-octadecadienoyl-CoA -> H+ + CoA + linoelaidic acid (all trans c18:2)  (cytosol)
   Genes: Acot7 or Acot11 or Acot13 or LOC100773433

797. fatty-acid--CoA ligase
   atp c10h12n5o13p3 + CoA + linoelaidic acid (all trans c18:2) -> amp c10h12n5o7p + diphosphate + 6Z,9Z-octadecadienoyl-CoA  (cytosol)
   Genes: Acsl1 or Acsl3 or Acsbg1 or Acsl4 or Acsl6 or LOC100772169 or Acsbg2 or Acsl5 or LOC100773414 or Slc27a3

798. RE3224
   H+ + octadecenoyl-coa (n-c18:1coa) + malonyl coa c24h33n7o19p3s -> co2 + CoA + (11Z)-3-oxoicosa-11-enoyl-CoA  (cytosol)
   Genes: Elovl4 or LOC100763438 or Elovl5 or Elovl2

799. RE3227
   H+ + NADPH + (11Z)-3-oxoicosa-11-enoyl-CoA <-> NADP+ + 3(s)-hydroxy-11-cis-eicosenoyl-coa  (cytosol)

800. RE3228
   3(s)-hydroxy-11-cis-eicosenoyl-coa <-> h2o + trans,cis-2,11-eicosadienoyl-coa  (cytosol)

801. RE3229
   H+ + NADPH + trans,cis-2,11-eicosadienoyl-coa <-> NADP+ + 11-cis-eicosenoyl-coa  (cytosol)

802. Long-Chain-Fatty-Acid Coenzyme A Ligase
   atp c10h12n5o13p3 + CoA + 11-cis-eicosenoate <-> amp c10h12n5o7p + diphosphate + 11-cis-eicosenoyl-coa  (cytosol)
   Genes: Acsl4 or Acsbg1 or Acsl3 or Acsbg2 or Slc27a2 or Acsl1 or Acsl6 or Acsl5

803. RE3225
   H+ + malonyl coa c24h33n7o19p3s + 11-cis-eicosenoyl-coa -> co2 + CoA + 3-oxo-13cis-docosenoyl-coa  (cytosol)
   Genes: Elovl4 or LOC100763438 or Elovl5 or Elovl2

804. RE3230
   H+ + NADPH + 3-oxo-13cis-docosenoyl-coa <-> NADP+ + 3(s)-hydroxy-13cis-docosenoyl-coa  (cytosol)

805. RE3231
   3(s)-hydroxy-13cis-docosenoyl-coa <-> h2o + trans,cis-2,13-docosadienoyl-coa  (cytosol)

806. RE3232
   H+ + NADPH + trans,cis-2,13-docosadienoyl-coa <-> NADP+ + Docosenoyl-CoA  (cytosol)

807. RE3226
   H+ + Docosenoyl-CoA + malonyl coa c24h33n7o19p3s -> co2 + CoA + 3-oxo-cis-15-tetracosaenoyl-coa  (cytosol)
   Genes: Elovl4 or LOC100763438 or Elovl5 or Elovl2

808. RE3234
   H+ + NADPH + 3-oxo-cis-15-tetracosaenoyl-coa <-> NADP+ + 3(s)-hydroxy-cis-15-tetracosaenoyl-coa  (cytosol)

809. RE3235
   3(s)-hydroxy-cis-15-tetracosaenoyl-coa <-> h2o + trans,cis-2,15-tetracosadienoyl-coa  (cytosol)

810. RE3236
   H+ + NADPH + trans,cis-2,15-tetracosadienoyl-coa <-> NADP+ + nervonyl coenzyme a  (cytosol)

811. acyl-coenzyme A thioesterase (n-C24:1CoA)
   h2o + nervonyl coenzyme a -> H+ + CoA + nervonic acid  (cytosol)
   Genes: Acot7 or Acot11 or Acot13 or LOC100773433

812. fatty-acid--CoA ligase
   atp c10h12n5o13p3 + CoA + nervonic acid -> amp c10h12n5o7p + diphosphate + nervonyl coenzyme a  (cytosol)
   Genes: Slc27a1 or Slc27a2 or Slc27a3 or Slc27a4 or Slc27a5 or Slc27a6

813. acyl-coenzyme A thioesterase (n-C22:1CoA)
   h2o + Docosenoyl-CoA <-> H+ + CoA + 13z)-13-docosenoic acid  (cytosol)
   Genes: Acot7 or Acot11 or Acot13 or LOC100773433

814. fatty-acid--CoA ligase (n-C22:1)
   atp c10h12n5o13p3 + CoA + 13z)-13-docosenoic acid -> amp c10h12n5o7p + diphosphate + Docosenoyl-CoA  (cytosol)
   Genes: Acsl4 or Acsbg1 or Acsl3 or Acsbg2 or Slc27a2 or Acsl1 or Acsl6 or Acsl5

815. RE3238
   h2o + 11-cis-eicosenoyl-coa <-> H+ + CoA + 11-cis-eicosenoate  (cytosol)

816. Stearoyl Coenzyme A 9-Desaturase
   H+ + o2 + NADPH + palmitoyl-coa (n-c16:0coa) -> 2 h2o + NADP+ + 7z-hexadecenoyl coenzyme a  (cytosol)
   Genes: LOC100750890 or Scd5

817. Long-Chain-Fatty-Acid Coenzyme A Ligase
   atp c10h12n5o13p3 + CoA + 7z-hexadecenoic acid <-> amp c10h12n5o7p + diphosphate + 7z-hexadecenoyl coenzyme a  (cytosol)
   Genes: Acsl4 or Acsbg1 or Acsl3 or Acsbg2 or Slc27a2 or Acsl1 or Acsl6 or Acsl5

818. Palmitoyl Coenzyme A Hydrolase
   h2o + 7z-hexadecenoyl coenzyme a -> H+ + CoA + 7z-hexadecenoic acid  (cytosol)
   Genes: LOC100753222 or LOC100753824 or Acot7 or Baat or LOC100756541 or Them5 or Them4 or LOC100772859 or LOC100773433 or LOC118238884

819. Malonyl-CoA-ACP transacylase, EC 2.3.1.-, 2.3.1.0, 2.3.1.39
   acyl carrier protein + malonyl coa c24h33n7o19p3s <-> CoA + malonyl-[acyl-carrier protein]  (cytosol)
   Genes: Fasn

820. Fatty-Acid Synthase
   H+ + malonyl-[acyl-carrier protein] + propanoyl-acp -> co2 + acyl carrier protein + 3-oxopentanoyl-acp  (cytosol)
   Genes: Fasn

821. Fatty-Acid Synthase
   propanoyl-coa + acyl carrier protein -> CoA + propanoyl-acp  (cytosol)
   Genes: Fasn

822. Fatty-Acid Synthase
   H+ + NADPH + 3-oxopentanoyl-acp -> NADP+ + 3-hydroxypentanoyl-acp  (cytosol)
   Genes: Fasn

823. Fatty-Acid Synthase
   3-hydroxypentanoyl-acp -> h2o + (2e)-pentenoyl-acp  (cytosol)
   Genes: Fasn

824. Fatty-Acid Synthase
   H+ + NADPH + (2e)-pentenoyl-acp -> NADP+ + pentanoyl-acp  (cytosol)
   Genes: Fasn

825. Fatty-Acid Synthase
   H+ + malonyl-[acyl-carrier protein] + pentanoyl-acp -> co2 + acyl carrier protein + 3-oxoheptanoyl-acp  (cytosol)
   Genes: Fasn

826. Fatty-Acid Synthase
   H+ + NADPH + 3-oxoheptanoyl-acp -> NADP+ + 3-hydroxyheptanoyl-acp  (cytosol)
   Genes: Fasn

827. Fatty-Acid Synthase
   3-hydroxyheptanoyl-acp -> h2o + (2e)-heptenoyl-acp  (cytosol)
   Genes: Fasn

828. Fatty-Acid Synthase
   H+ + NADPH + (2e)-heptenoyl-acp -> NADP+ + heptanoyl-acp  (cytosol)
   Genes: Fasn

829. Fatty-Acid Synthase
   H+ + malonyl-[acyl-carrier protein] + heptanoyl-acp -> co2 + acyl carrier protein + 3-oxononanoyl-acp  (cytosol)
   Genes: Fasn

830. Fatty-Acid Synthase
   H+ + NADPH + 3-oxononanoyl-acp -> NADP+ + 3-hydroxynonanoyl-acp  (cytosol)
   Genes: Fasn

831. Fatty-Acid Synthase
   3-hydroxynonanoyl-acp -> h2o + (2e)-nonenoyl-acp  (cytosol)
   Genes: Fasn

832. Fatty-Acid Synthase
   H+ + NADPH + (2e)-nonenoyl-acp -> NADP+ + nonanoyl-acp  (cytosol)
   Genes: Fasn

833. Fatty-Acid Synthase
   H+ + malonyl-[acyl-carrier protein] + nonanoyl-acp -> co2 + acyl carrier protein + 3-oxoundecanoyl-acp  (cytosol)
   Genes: Fasn

834. Fatty-Acid Synthase
   H+ + NADPH + 3-oxoundecanoyl-acp -> NADP+ + 3-hydroxyundecanoyl-acp  (cytosol)
   Genes: Fasn

835. Fatty-Acid Synthase
   3-hydroxyundecanoyl-acp -> h2o + (2e)-undecenoyl-acp  (cytosol)
   Genes: Fasn

836. Fatty-Acid Synthase
   H+ + NADPH + (2e)-undecenoyl-acp -> NADP+ + undecanoyl-acp  (cytosol)
   Genes: Fasn

837. Fatty-Acid Synthase
   H+ + malonyl-[acyl-carrier protein] + undecanoyl-acp -> co2 + acyl carrier protein + 3-oxotridecanoyl-acp  (cytosol)
   Genes: Fasn

838. Fatty-Acid Synthase
   H+ + NADPH + 3-oxotridecanoyl-acp -> NADP+ + 3-hydroxytridecanoyl-acp  (cytosol)
   Genes: Fasn

839. Fatty-Acid Synthase
   3-hydroxytridecanoyl-acp -> h2o + (2e)-tridecenoyl-acp  (cytosol)
   Genes: Fasn

840. Fatty-Acid Synthase
   H+ + NADPH + (2e)-tridecenoyl-acp -> NADP+ + tridecanoyl-acp  (cytosol)
   Genes: Fasn

841. Oleoyl-[Acyl-Carrier-Protein] Hydrolase
   h2o + tridecanoyl-acp -> tridecanoic acid + acyl carrier protein  (cytosol)
   Genes: Olah or Fasn

842. Fatty-Acid Synthase
   H+ + malonyl-[acyl-carrier protein] + tridecanoyl-acp -> co2 + acyl carrier protein + 3-oxopentadecanoyl-acp  (cytosol)
   Genes: Fasn

843. Fatty-Acid Synthase
   H+ + NADPH + 3-oxopentadecanoyl-acp -> NADP+ + 3-hydroxypentadecanoyl-acp  (cytosol)
   Genes: Fasn

844. Fatty-Acid Synthase
   3-hydroxypentadecanoyl-acp -> h2o + (2e)-pentadecenoyl-acp  (cytosol)
   Genes: Fasn

845. Fatty-Acid Synthase
   H+ + NADPH + (2e)-pentadecenoyl-acp -> NADP+ + pentadecanoyl-acp  (cytosol)
   Genes: Fasn

846. Oleoyl-[Acyl-Carrier-Protein] Hydrolase
   h2o + pentadecanoyl-acp -> pentadecanoate c150 c15h29o2 + acyl carrier protein  (cytosol)
   Genes: Olah or Fasn

847. fatty-acid--CoA ligase
   atp c10h12n5o13p3 + CoA + pentadecanoate c150 c15h29o2 -> amp c10h12n5o7p + diphosphate + pentadecanoyl coenzyme a  (cytosol)
   Genes: Acsl3

848. Palmitoyl Coenzyme A Hydrolase
   h2o + pentadecanoyl coenzyme a -> H+ + CoA + pentadecanoate c150 c15h29o2  (cytosol)
   Genes: LOC100753222 or LOC100753824 or Acot7 or Baat or LOC100756541 or Them5 or Them4 or LOC100772859 or LOC100773433 or LOC118238884

849. Fatty-Acid Synthase
   H+ + malonyl-[acyl-carrier protein] + pentadecanoyl-acp -> co2 + acyl carrier protein + 3-oxoheptadecanoyl-acp  (cytosol)
   Genes: Fasn

850. Fatty-Acid Synthase
   H+ + NADPH + 3-oxoheptadecanoyl-acp -> NADP+ + 3-hydroxyheptadecanoyl-acp  (cytosol)
   Genes: Fasn

851. Fatty-Acid Synthase
   3-hydroxyheptadecanoyl-acp -> h2o + (2e)-heptadecenoyl-acp  (cytosol)
   Genes: Fasn

852. Fatty-Acid Synthase
   H+ + NADPH + (2e)-heptadecenoyl-acp -> NADP+ + heptadecanoyl-acp  (cytosol)
   Genes: Fasn

853. Oleoyl-[Acyl-Carrier-Protein] Hydrolase
   h2o + heptadecanoyl-acp -> heptadecanoate c170 c17h33o2 + acyl carrier protein  (cytosol)
   Genes: Olah or Fasn

854. fatty-acid--CoA ligase
   atp c10h12n5o13p3 + CoA + heptadecanoate c170 c17h33o2 -> amp c10h12n5o7p + diphosphate + heptadecanoyl coa  (cytosol)
   Genes: Acsl1 or Acsl3 or Acsbg1 or Acsl4 or Acsl6 or LOC100772169 or Acsbg2 or Acsl5 or LOC100773414 or Slc27a3

855. Palmitoyl Coenzyme A Hydrolase
   h2o + heptadecanoyl coa -> H+ + CoA + heptadecanoate c170 c17h33o2  (cytosol)
   Genes: LOC100753222 or LOC100753824 or Acot7 or Baat or LOC100756541 or Them5 or Them4 or LOC100772859 or LOC100773433 or LOC118238884

856. RE3103
   H+ + gamma-linolenoyl-coa + malonyl coa c24h33n7o19p3s -> co2 + CoA + 3-oxo-dihomo-gama-linolenoyl-coa  (cytosol)
   Genes: Elovl4 or LOC100763438 or Elovl5 or Elovl2

857. RE3161
   H+ + linoleic coenzyme a + malonyl coa c24h33n7o19p3s -> co2 + CoA + 3-oxoeicosa-cis,cis-11,14-dienoyl-coa  (cytosol)
   Genes: Elovl4 or LOC100763438 or Elovl5 or Elovl2

858. RE3162
   H+ + NADPH + 3-oxoeicosa-cis,cis-11,14-dienoyl-coa <-> NADP+ + (3s)-hydroxy-eicosa-cis,cis-11,14-dienoyl coenzyme a  (cytosol)

859. RE3163
   (3s)-hydroxy-eicosa-cis,cis-11,14-dienoyl coenzyme a <-> h2o + trans,cis,cis-2,11,14-eicosatrienoyl-coa  (cytosol)

860. Hydrolysis of Trans, Cis, Cis-2, 11, 14-Eicosatrienoyl Coenzyme A to Trans, Cis, Cis-2, 11, 14-Eicosatrienoic Acid
   h2o + trans,cis,cis-2,11,14-eicosatrienoyl-coa -> H+ + CoA + trans,cis,cis-2,11,14-eicosatrienoic acid  (cytosol)
   Genes: LOC100753824 or Acot7 or Acot11 or Acot13

861. RE3165
   H+ + dihomo-gamma-linolenyl coenzyme a + malonyl coa c24h33n7o19p3s -> co2 + CoA + 3-oxo-docosa-cis,cis,cis-10,13,16-trienoyl-coa  (cytosol)
   Genes: Elovl4 or LOC100763438 or Elovl5 or Elovl2

862. RE3166
   H+ + NADPH + 3-oxo-docosa-cis,cis,cis-10,13,16-trienoyl-coa <-> NADP+ + 3(s)-hydroxy-10,13,16-all-cis-docosatrienoyl-coa  (cytosol)

863. RE3167
   3(s)-hydroxy-10,13,16-all-cis-docosatrienoyl-coa <-> h2o + trans,cis,cis,cis-2,10,13,16-docosatetraenoyl-coa  (cytosol)

864. RE3168
   H+ + NADPH + trans,cis,cis,cis-2,10,13,16-docosatetraenoyl-coa <-> NADP+ + cis,cis,cis-10,13,16-docosatrienoyl-coa  (cytosol)

865. Long-Chain-Fatty-Acid Coenzyme A Ligase
   atp c10h12n5o13p3 + CoA + 10z,13z,16z-docosatriynoic acid <-> amp c10h12n5o7p + diphosphate + cis,cis,cis-10,13,16-docosatrienoyl-coa  (cytosol)
   Genes: Acsl4 or Acsbg1 or Acsl3 or Acsbg2 or Slc27a2 or Acsl1 or Acsl6 or Acsl5

866. Palmitoyl Coenzyme A Hydrolase
   h2o + cis,cis,cis-10,13,16-docosatrienoyl-coa -> H+ + CoA + 10z,13z,16z-docosatriynoic acid  (cytosol)
   Genes: LOC100753222 or LOC100753824 or Acot7 or Baat or LOC100756541 or Them5 or Them4 or LOC100772859 or LOC100773433 or LOC118238884

867. GapFill-R03778
   acetyl-coa + octenoyl coenzyme a <-> CoA + 3-oxodecanoyl-coa  (cytosol)
   Genes: Hadhb or Scp2

868. GapFill-R04743
   NAD+ + (s)-3-hydroxydecanoyl-coa <-> H+ + NADH + 3-oxodecanoyl-coa  (cytosol)
   Genes: Ehhadh or Hadha or Hadh

869. acyl-CoA dehydrogenase (n-9,C18:1)
   FAD + 9-octadecenoyl-coa; cis-9-octadecenoyl-coa -> FADH2 + (2E,9Z)-octadecadienoyl-CoA(4-)  (mitochondrion)
   Genes: Acadl or Acadvl or Acad9

870. acyl-CoA dehydrogenase (n-3,C18:3)
   FAD -> FADH2  (mitochondrion)
   Genes: Acadl or Acadvl or Acad9

871. acyl-CoA oxidase (n-3,C20:4)
   o2 + eicosatetranoyl-coa; (8z,11z,14z,17z)-eicosatetraenoyl-coa -> hydrogen peroxide + eicosa-2e,8z,11z,14z,17z-pentaenoyl-coa  (peroxisome)
   Genes: Acox1

872. 3-hydroxyacyl-CoA dehydratase (n-3,C20:4)
   h2o + eicosa-2e,8z,11z,14z,17z-pentaenoyl-coa <-> 3(s)-hydroxy-all-cis-8,11,14,17-eicosatetraenoyl-coa  (peroxisome)
   Genes: Hsd17b4 or Ehhadh

873. 3-hydroxyacyl-CoA dehydrogenase (n-3,C20:4)
   NAD+ + 3(s)-hydroxy-all-cis-8,11,14,17-eicosatetraenoyl-coa -> H+ + NADH + 3-oxo-eicosa-8,11,14,17-all-cis-tetraenoyl-coa  (peroxisome)
   Genes: Hsd17b4 or Ehhadh

874. acetyl-CoA C-acyltransferase (n-3,C20:4)
   CoA + 3-oxo-eicosa-8,11,14,17-all-cis-tetraenoyl-coa -> acetyl-coa + stearidonyl coenzyme a  (peroxisome)
   Genes: LOC100754813 or LOC100753943

875. peroxisomal acyl-CoA thioesterase (C18:4)
   h2o + stearidonyl coenzyme a -> H+ + CoA + stearidonic acid c18:4, n-3  (peroxisome)
   Genes: Them5 or LOC100773433

876. fatty-acid--CoA ligase (n-C18:4)
   CoA + atp c10h12n5o13p3 + stearidonic acid c18:4, n-3 -> diphosphate + amp c10h12n5o7p + stearidonyl coenzyme a  (peroxisome)
   Genes: Acsl1 or Acsl3 or Acsl4 or Acsl5 or Acsl6 or Acsbg1 or Acsbg2 or LOC100773414

877. Beta Oxidation of Long Chain Fatty Acid
   5 h2o + o2 + 5 CoA + 5 NAD+ + stearidonyl coenzyme a -> hydrogen peroxide + 5 H+ + 5 acetyl-coa + 5 NADH + octanoyl-coa (n-c8:0coa)  (peroxisome)
   Genes: (Acox1 and Hsd17b4 and LOC100754813) or (LOC100754813 and Acox1 and Ehhadh) or (Acox1 and LOC100754813 and Ehhadh) or (Hsd17b4 and LOC100754813 and Acox1)

878. acyl-CoA dehydrogenase (n-3,C22:5)
   clupanodonyl coa + FAD -> FADH2 + 2-trans-7,10,13,16,19-all-cis-docosahexaenoyl-coa  (peroxisome)
   Genes: Acox1

879. 3-hydroxyacyl-CoA dehydratase (n-3,C22:5)
   h2o + 2-trans-7,10,13,16,19-all-cis-docosahexaenoyl-coa <-> 3(s)-hydroxy-docosa-7,10,13,16,19-all-cis-pentaenoyl-coa  (peroxisome)
   Genes: Hsd17b4 or Ehhadh

880. 3-hydroxyacyl-CoA dehydrogenase (n-3,C22:5)
   NAD+ + 3(s)-hydroxy-docosa-7,10,13,16,19-all-cis-pentaenoyl-coa -> H+ + NADH + 3-oxo-docosa-7,10,13,16,19-all-cis-pentaenoyl-coa  (peroxisome)
   Genes: Hsd17b4 or Ehhadh

881. acetyl-CoA C-acyltransferase (n-3,C22:5)
   CoA + 3-oxo-docosa-7,10,13,16,19-all-cis-pentaenoyl-coa -> acetyl-coa + timnodonyl coenzyme a  (peroxisome)
   Genes: LOC100754813 or LOC100753943

882. acyl-CoA oxidase (n-3,C20:5)
   o2 + timnodonyl coenzyme a -> hydrogen peroxide + (2Z,5Z,8Z,11Z,14Z,17Z)-eicosahexaenoyl-CoA  (peroxisome)
   Genes: Acox1

883. 3-hydroxyacyl-CoA dehydratase (n-3,C20:5)
   h2o + (2Z,5Z,8Z,11Z,14Z,17Z)-eicosahexaenoyl-CoA <-> (S)-3-hyroxy-(5Z,8Z,11Z,14Z,17Z)-eicosapentaenoyl-CoA  (peroxisome)
   Genes: Hsd17b4 or Ehhadh

884. 3-hydroxyacyl-CoA dehydrogenase (n-3,C20:5)
   NAD+ + (S)-3-hyroxy-(5Z,8Z,11Z,14Z,17Z)-eicosapentaenoyl-CoA -> H+ + NADH + 3-oxo-(5Z,8Z,11Z,14Z,17Z)-eicosapentaenoyl-CoA  (peroxisome)
   Genes: Hsd17b4 or Ehhadh

885. acetyl-CoA C-acyltransferase (n-3,C20:5)
   CoA + 3-oxo-(5Z,8Z,11Z,14Z,17Z)-eicosapentaenoyl-CoA -> acetyl-coa + (3z,6z,9z,12z,15z)-octadecapentaenoyl-coa (c18:5 fatty acyl-coa, derived from c20:5)  (peroxisome)
   Genes: LOC100754813 or LOC100753943

886. Dodecenoyl-CoA isomerase (n-3,C18:5)
   (2Z,6Z,9Z,12Z,15Z)-octadecapentenoyl-CoA <-> (3z,6z,9z,12z,15z)-octadecapentaenoyl-coa (c18:5 fatty acyl-coa, derived from c20:5)  (peroxisome)
   Genes: Eci2 or Ehhadh

887. Beta oxidation of fatty acid
   h2o + CoA + NAD+ + (3z,6z,9z,12z,15z)-octadecapentaenoyl-coa (c18:5 fatty acyl-coa, derived from c20:5) -> H+ + acetyl-coa + NADH + (4Z,7Z,10Z,13Z)-hexadecatetraenoyl-CoA  (peroxisome)
   Genes: Hsd17b4 or (Ehhadh and Scp2) or LOC100753943 or LOC100754813

888. Beta Oxidation of Long Chain Fatty Acid
   h2o + CoA + NAD+ + timnodonyl coenzyme a -> H+ + acetyl-coa + NADH + stearidonyl coenzyme a  (peroxisome)
   Genes: (Hsd17b4 or Ehhadh) and (Scp2 or LOC100753943 or LOC100754813)

889. acyl-CoA oxidase (n-6,C24:4)
   o2 + tetracosatetraenoyl coenzyme a -> hydrogen peroxide + 2-trans-9,12,15,18-all-cis-tetracosapentaenoyl-coa  (peroxisome)
   Genes: Acox1

890. 3-hydroxyacyl-CoA dehydratase (n-6,C24:4)
   h2o + 2-trans-9,12,15,18-all-cis-tetracosapentaenoyl-coa <-> 3(s)-hydroxy-tetracosa-12,15,18,21-all-cis-tetraenoyl-coa  (peroxisome)
   Genes: Hsd17b4 or Ehhadh

891. 3-hydroxyacyl-CoA dehydrogenase (n-6,C24:4)
   NAD+ + 3(s)-hydroxy-tetracosa-12,15,18,21-all-cis-tetraenoyl-coa -> H+ + NADH + 3-oxo-tetracosa-9,12,15,18-all-cis-tetraenoyl-coa  (peroxisome)
   Genes: Hsd17b4 or Ehhadh

892. acetyl-CoA C-acyltransferase (n-6,C24:4)
   CoA + 3-oxo-tetracosa-9,12,15,18-all-cis-tetraenoyl-coa -> acetyl-coa + adrenyl coenzyme a  (peroxisome)
   Genes: LOC100754813 or LOC100753943

893. acyl-CoA oxidase (n-6,C24:5)
   o2 + tetracosapentaenoyl coenzyme a, n-6 -> hydrogen peroxide + (6Z,9Z,12Z,15Z)-tetracosahexaenoyl-CoA  (peroxisome)
   Genes: Acox1

894. 3-hydroxyacyl-CoA dehydratase (n-6,C24:5)
   h2o + (6Z,9Z,12Z,15Z)-tetracosahexaenoyl-CoA <-> (S)-3-hydroxy-(6Z,9Z,12Z,15Z,18Z)-tetracosapentaenoyl-CoA  (peroxisome)
   Genes: Hsd17b4 or Ehhadh

895. 3-hydroxyacyl-CoA dehydrogenase (n-6,C24:5)
   NAD+ + (S)-3-hydroxy-(6Z,9Z,12Z,15Z,18Z)-tetracosapentaenoyl-CoA -> H+ + NADH + (6Z,9Z,12Z,15Z,18Z)-3-oxotetracosapentaenoyl-CoA(4-)  (peroxisome)
   Genes: Hsd17b4 or Ehhadh

896. acetyl-CoA C-acyltransferase (n-6,C24:5)
   CoA + (6Z,9Z,12Z,15Z,18Z)-3-oxotetracosapentaenoyl-CoA(4-) -> acetyl-coa + docosa-4,7,10,13,16-pentaenoyl coenzyme a  (peroxisome)
   Genes: LOC100754813 or LOC100753943

897. acyl-CoA oxidase (n-3,C24:6)
   o2 + tetracosahexaenoyl coenzyme a -> hydrogen peroxide + coa molecule that has a modified version of the same 24-carbon fatty acid, with a hydroxyl group added at the third carbon position  (peroxisome)
   Genes: Acox1

898. 3-hydroxyacyl-CoA dehydratase (n-3,C24:6)
   h2o + coa molecule that has a modified version of the same 24-carbon fatty acid, with a hydroxyl group added at the third carbon position <-> (3s)-hydroxy-tetracosa-6,9,12,15,18,21-all-cis-hexaenoyl coenzyme a  (peroxisome)
   Genes: Hsd17b4 or Ehhadh

899. 3-hydroxyacyl-CoA dehydrogenase (n-3,C24:6)
   NAD+ + (3s)-hydroxy-tetracosa-6,9,12,15,18,21-all-cis-hexaenoyl coenzyme a -> H+ + NADH + 3-oxo-(6Z,9Z,12Z,15Z,18Z,21Z)-tetracosahexaenoyl-CoA  (peroxisome)
   Genes: Hsd17b4 or Ehhadh

900. acetyl-CoA C-acyltransferase (n-3,C24:6)
   CoA + 3-oxo-(6Z,9Z,12Z,15Z,18Z,21Z)-tetracosahexaenoyl-CoA -> acetyl-coa + cervonyl coenzyme a  (peroxisome)
   Genes: LOC100754813 or LOC100753943

901. acyl-CoA oxidase (n-3,C22:6)
   o2 + cervonyl coenzyme a -> hydrogen peroxide + (2E,4Z,7Z,10Z,13Z,16Z,19Z)-docosaheptaenoyl-coenzyme A  (peroxisome)
   Genes: Acox1

902. 3-hydroxyacyl-CoA dehydratase (n-3,C22:6)
   h2o + (2E,4Z,7Z,10Z,13Z,16Z,19Z)-docosaheptaenoyl-coenzyme A <-> 3(s)-hydroxy-docosa-7,10,13,16-all-cis-tetraenoyl-coa  (peroxisome)
   Genes: Hsd17b4 or Ehhadh

903. 3-hydroxyacyl-CoA dehydrogenase (n-3,C22:6)
   NAD+ + 3(s)-hydroxy-docosa-7,10,13,16-all-cis-tetraenoyl-coa -> H+ + NADH + (7Z,10Z,13Z,16Z)-3-oxodocosatetraenoyl-CoA(4-)  (peroxisome)
   Genes: Hsd17b4 or Ehhadh

904. acetyl-CoA C-acyltransferase (n-3,C22:6)
   CoA + (7Z,10Z,13Z,16Z)-3-oxodocosatetraenoyl-CoA(4-) -> acetyl-coa + timnodonyl coenzyme a  (peroxisome)
   Genes: LOC100754813 or LOC100753943

905. acyl-CoA oxidase (n-C26:0)
   o2 + hexacosanoyl coa n c260coa c47h82n7o17p3s -> hydrogen peroxide + trans-2,3-dehydrohexacosanoyl-coa  (peroxisome)
   Genes: Acox1

906. 3-hydroxyacyl-CoA dehydratase (n-C26:0)
   h2o + trans-2,3-dehydrohexacosanoyl-coa <-> 3-hydroxyhexacosanoyl coa  (peroxisome)
   Genes: Hsd17b4 or Ehhadh

907. acetyl-CoA C-acyltransferase (n-C26:0)
   CoA + 3-hydroxyhexacosanoyl coa -> acetyl-coa + Lignoceroyl coenzyme A  (peroxisome)
   Genes: LOC100754813 or LOC100753943

908. acyl-CoA oxidase (n-C24:0)
   o2 + Lignoceroyl coenzyme A -> hydrogen peroxide + (2e)-tetracosenoyl-coa  (peroxisome)
   Genes: Acox1

909. 3-hydroxyacyl-CoA dehydratase (n-C24:0)
   h2o + (2e)-tetracosenoyl-coa <-> 3-hydroxytetracosanoyl-coa  (peroxisome)
   Genes: Hsd17b4 or Ehhadh

910. 3-hydroxyacyl-CoA dehydrogenase (n-C24:0)
   NAD+ + 3-hydroxytetracosanoyl-coa -> H+ + NADH + 3-oxotetracosanoyl-coa  (peroxisome)
   Genes: Hsd17b4 or Ehhadh

911. acetyl-CoA C-acyltransferase (n-C24:0)
   CoA + 3-oxotetracosanoyl-coa -> acetyl-coa + docosanoyl coenzyme a  (peroxisome)
   Genes: LOC100754813 or LOC100753943

912. acyl-CoA oxidase (n-C22:0)
   o2 + docosanoyl coenzyme a -> hydrogen peroxide + (2e)-docosenoyl coenzyme a  (peroxisome)
   Genes: Acox1

913. 3-hydroxyacyl-CoA dehydratase (n-C22:0)
   h2o + (2e)-docosenoyl coenzyme a <-> 3-hydroxydocosanoyl-coa (4-)  (peroxisome)
   Genes: Hsd17b4 or Ehhadh

914. 3-hydroxyacyl-CoA dehydrogenase (n-C22:0)
   NAD+ + 3-hydroxydocosanoyl-coa (4-) -> H+ + NADH + 3-oxodocosanoyl-coa(4-)  (peroxisome)
   Genes: Hsd17b4 or Ehhadh

915. acetyl-CoA C-acyltransferase (n-C22:0)
   CoA + 3-oxodocosanoyl-coa(4-) -> acetyl-coa + arachidyl coenzyme a  (peroxisome)
   Genes: LOC100754813 or LOC100753943

916. acyl-CoA oxidase (n-C20:0)
   o2 + arachidyl coenzyme a -> hydrogen peroxide + trans-2-icosenoyl-CoA(4-)  (peroxisome)
   Genes: Acox1

917. 3-hydroxyacyl-CoA dehydratase (n-C20:0)
   h2o + trans-2-icosenoyl-CoA(4-) <-> 3-hydroxyeicosanoyl-coa (4-)  (peroxisome)
   Genes: Hsd17b4 or Ehhadh

918. 3-hydroxyacyl-CoA dehydrogenase (n-C20:0)
   NAD+ + 3-hydroxyeicosanoyl-coa (4-) -> H+ + NADH + 3-oxoicosanoyl-coa(4-)  (peroxisome)
   Genes: Hsd17b4 or Ehhadh

919. acetyl-CoA C-acyltransferase (n-C20:0)
   CoA + 3-oxoicosanoyl-coa(4-) -> acetyl-coa + stearoyl-coa (n-c18:0coa)  (peroxisome)
   Genes: LOC100754813 or LOC100753943

920. acyl-CoA oxidase (n-C18:0)
   o2 + stearoyl-coa (n-c18:0coa) -> hydrogen peroxide + trans-octadec-2-enoyl-coa  (peroxisome)
   Genes: Acox1

921. peroxisomal acyl-CoA thioesterase (C18:12)
   h2o + trans-octadec-2-enoyl-coa -> H+ + CoA + elaidate  (peroxisome)
   Genes: Them5 or LOC100773433

922. fatty-acid--CoA ligase (n-C18:13)
   CoA + atp c10h12n5o13p3 + elaidate -> diphosphate + amp c10h12n5o7p + trans-octadec-2-enoyl-coa  (peroxisome)
   Genes: Acsl1 or Acsl3 or Acsl4 or Acsl5 or Acsl6 or Acsbg1 or Acsbg2 or LOC100773414

923. 3-hydroxyacyl-CoA dehydratase (n-C18:0)
   h2o + trans-octadec-2-enoyl-coa <-> 3-hydroxyoctadecanoyl-coa(4-)  (peroxisome)
   Genes: Hsd17b4 or Ehhadh

924. 3-hydroxyacyl-CoA dehydrogenase (n-C18:0)
   NAD+ + 3-hydroxyoctadecanoyl-coa(4-) -> H+ + NADH + 3-oxooctadecanoyl-coa(4-)  (peroxisome)
   Genes: Hsd17b4 or Ehhadh

925. acetyl-CoA C-acyltransferase (n-C18:0)
   CoA + 3-oxooctadecanoyl-coa(4-) -> acetyl-coa + palmitoyl-coa (n-c16:0coa)  (peroxisome)
   Genes: LOC100754813 or LOC100753943

926. acyl-CoA oxidase (n-C16:0)
   o2 + palmitoyl-coa (n-c16:0coa) -> hydrogen peroxide + trans-hexadec-2-enoyl-coa  (peroxisome)
   Genes: Acox1

927. 3-hydroxyacyl-CoA dehydratase (n-C16:0)
   h2o + trans-hexadec-2-enoyl-coa <-> (s)-3-hydroxyhexadecanoyl-coa  (peroxisome)
   Genes: Ehhadh

928. 3-hydroxyacyl-CoA dehydrogenase (n-C16:0)
   NAD+ + (s)-3-hydroxyhexadecanoyl-coa -> H+ + NADH + 3-oxohexadecanoyl-coa  (peroxisome)
   Genes: Hsd17b4 or Ehhadh

929. acetyl-CoA C-acyltransferase (n-C16:0), EC 2.3.1.155, 2.3.1.16, 2.3.1.9
   CoA + 3-oxohexadecanoyl-coa -> acetyl-coa + tetradecanoyl-coa (n-c14:0coa)  (peroxisome)
   Genes: LOC100754813 or LOC100753943

930. acyl-CoA oxidase (n-C14:0)
   o2 + tetradecanoyl-coa (n-c14:0coa) -> hydrogen peroxide + (2e)-tetradecenoyl coenzyme a  (peroxisome)
   Genes: Acox3 or Acox1

931. 3-hydroxyacyl-CoA dehydratase (n-C14:0)
   h2o + (2e)-tetradecenoyl coenzyme a <-> (s)-3-hydroxytetradecanoyl-coa  (peroxisome)
   Genes: Hsd17b4 or Ehhadh

932. 3-hydroxyacyl-CoA dehydrogenase (n-C14:0)
   NAD+ + (s)-3-hydroxytetradecanoyl-coa -> H+ + NADH + 3-oxotetradecanoyl-coa  (peroxisome)
   Genes: Hsd17b4 or Ehhadh

933. acetyl-CoA C-acyltransferase (n-C14:0), EC 2.3.1.16, 2.3.1.9
   CoA + 3-oxotetradecanoyl-coa -> acetyl-coa + dodecanoyl-coa (n-c12:0coa)  (peroxisome)
   Genes: LOC100754813 or LOC100753943

934. acyl-CoA oxidase (n-C12:0)
   o2 + dodecanoyl-coa (n-c12:0coa) -> hydrogen peroxide + trans-dodec-2-enoyl-coa  (peroxisome)
   Genes: Acox3 or Acox1

935. peroxisomal acyl-CoA thioesterase (C14:0)
   h2o + tetradecanoyl-coa (n-c14:0coa) -> H+ + CoA + tetradecanoate (n-c14:0)  (peroxisome)
   Genes: Them5 or LOC100773433

936. fatty-acid--CoA ligase (n-C14:0)
   CoA + atp c10h12n5o13p3 + tetradecanoate (n-c14:0) -> diphosphate + amp c10h12n5o7p + tetradecanoyl-coa (n-c14:0coa)  (peroxisome)
   Genes: Acsl3

937. peroxisomal acyl-CoA thioesterase (C16:0), EC 3.1.2.2, 3.1.2.22
   h2o + palmitoyl-coa (n-c16:0coa) -> H+ + CoA + hexadecanoate (n-c16:0)  (peroxisome)
   Genes: LOC100761464 or LOC100772859 or LOC100773723 or LOC100753522 or LOC100753222 or Ppt1 or Ppt2

938. fatty-acid--CoA ligase (n-C16:0)
   CoA + atp c10h12n5o13p3 + hexadecanoate (n-c16:0) -> diphosphate + amp c10h12n5o7p + palmitoyl-coa (n-c16:0coa)  (peroxisome)
   Genes: Acsl1 or Acsl3 or Acsbg1 or Acsl4 or Acsl6 or LOC100772169 or Acsbg2 or Acsl5 or LOC100773414 or Slc27a3

939. peroxisomal acyl-CoA thioesterase (C18:0)
   h2o + stearoyl-coa (n-c18:0coa) -> H+ + CoA + octadecanoate (n-c18:0)  (peroxisome)
   Genes: LOC100761464 or LOC100772859 or LOC100773723 or LOC100753522 or LOC100773433 or Baat

940. fatty-acid--CoA ligase (n-C18:0)
   CoA + atp c10h12n5o13p3 + octadecanoate (n-c18:0) -> diphosphate + amp c10h12n5o7p + stearoyl-coa (n-c18:0coa)  (peroxisome)
   Genes: Acsl1 or Acsl3 or Acsl4 or Acsl5 or Acsl6 or Acsbg1 or Acsbg2 or LOC100773414

941. peroxisomal acyl-CoA thioesterase (C20:0)
   h2o + arachidyl coenzyme a -> H+ + CoA + arachidate  (peroxisome)
   Genes: LOC100761464 or LOC100772859 or LOC100773723 or LOC100753522 or Ppt1 or LOC100773433

942. fatty-acid--CoA ligase (n-C20:0)
   CoA + atp c10h12n5o13p3 + arachidate -> diphosphate + amp c10h12n5o7p + arachidyl coenzyme a  (peroxisome)
   Genes: Acsl1 or Acsl3 or Acsl4 or Acsl5 or Acsl6 or Acsbg2 or LOC100773414

943. peroxisomal acyl-CoA thioesterase (C22:0)
   h2o + docosanoyl coenzyme a -> H+ + CoA + behenate, docosanoate  (peroxisome)
   Genes: LOC100761464 or LOC100772859 or LOC100773723 or LOC100753522 or LOC100773433 or Baat

944. fatty-acid--CoA ligase (n-C22:0)
   CoA + atp c10h12n5o13p3 + behenate, docosanoate -> diphosphate + amp c10h12n5o7p + docosanoyl coenzyme a  (peroxisome)
   Genes: Acsl1 or Acsl3 or Slc27a2 or Slc27a2 or Acsl4 or Acsl6 or LOC100772169 or Acsbg2 or Acsl5 or LOC100773414

945. acyl-coenzyme A thioesterase (n-C18:1CoA)
   h2o + 9-octadecenoyl-coa; cis-9-octadecenoyl-coa -> H+ + CoA + octadecenoate (n-c18:1)  (cytosol)
   Genes: Acot7 or Acot11 or Acot13 or Acot12 or Them4

946. C181 fatty acid activation
   atp c10h12n5o13p3 + CoA + octadecenoate (n-c18:1) -> amp c10h12n5o7p + diphosphate + octadecenoyl-coa (n-c18:1coa)  (cytosol)
   Genes: Acsl1 or Acsl3 or Acsbg1 or Acsl4 or Acsl6 or LOC100772169 or Acsbg2 or Acsl5 or LOC100773414 or Slc27a3

947. mitochondrial acyl-CoA thioesterase (C18:1)
   h2o + 9-octadecenoyl-coa; cis-9-octadecenoyl-coa -> CoA + H+ + octadecenoate (n-c18:1); cis-9-octadecenoate  (mitochondrion)
   Genes: Acot7 or Acot11 or Acot13 or Them4 or Them5

948. Beta oxidation of fatty acid
   c8:1fatty acyl-carnitine, derived from c18:4 [peroxisome] -> c8:1fatty acyl-carnitine, derived from c18:4 [cytosol]

949. Beta oxidation of fatty acid
   c8:1fatty acyl-carnitine, derived from c18:4 [cytosol] -> c8:1fatty acyl-carnitine, derived from c18:4 [mitochondrion]
   Genes: Slc25a20

950. carnitine O-acetyltransferase, endolasmic reticulum, EC 2.3.1.7
   acetyl-coa + l-carnitine <-> CoA + o acetylcarnitine c9h17no4  (endoplasmic reticulum)
   Genes: Crat

951. fatty acyl-CoA desaturase (n-C22:5CoA -> n-C22:6CoA)
   o2 + H+ + NADH + clupanodonyl coa -> 2 h2o + NAD+ + cervonyl coenzyme a  (peroxisome)
   Genes: Fads2 or Fads3

952. 2,6 dimethylheptanoyl crn transport
   2,6 dimethylheptanoyl carnitine [cytosol] -> 2,6 dimethylheptanoyl carnitine [mitochondrion]
   Genes: Slc25a20

953. carnitine fatty-acyl transferase (2,6 dimethylheptanoly carnitine)
   CoA + 2,6 dimethylheptanoyl carnitine -> l-carnitine + 2,6 dimethylheptanoyl-coa  (mitochondrion)
   Genes: Cpt2

954. fatty-acid--CoA ligase (n-C18:12)
   CoA + atp c10h12n5o13p3 + trans-vaccenate -> diphosphate + amp c10h12n5o7p + cis-vaccenoyl CoA  (peroxisome)
   Genes: Acsl1 or Acsl3 or Acsl4 or Acsl5 or Acsl6 or Acsbg1 or Acsbg2 or LOC100773414

955. Acyl Coenzyme A Oxidase
   o2 + cis-vaccenoyl CoA -> hydrogen peroxide + (2E,9Z)-octadecadienoyl-CoA(4-)  (peroxisome)
   Genes: Acox3 or Acox1

956. fatty-acid--CoA ligase (n-C20:4)
   CoA + atp c10h12n5o13p3 + arachidonic acid -> diphosphate + amp c10h12n5o7p + c20:4-coa  (peroxisome)
   Genes: Acsl1 or Acsl5 or Acsl6

957. fatty-acid--CoA ligase (n-C20:5)
   CoA + atp c10h12n5o13p3 + 5,8,11,14,17-eicosapentenoic acid -> diphosphate + amp c10h12n5o7p + timnodonyl coenzyme a  (peroxisome)
   Genes: Acsl1 or Acsl3 or Acsl4 or Acsl6 or Acsbg1 or Acsbg2 or LOC100773414

958. fatty-acid--CoA ligase, EC 6.2.1.24
   atp c10h12n5o13p3 + CoA + phytanic acid -> amp c10h12n5o7p + diphosphate + phytanoyl-coa(4-)  (cytosol)
   Genes: Slc27a2 or Acsl1

959. fatty-acid--CoA ligase (n-C22:6)
   CoA + atp c10h12n5o13p3 + cervonic acid, c22:6 n-3 -> diphosphate + amp c10h12n5o7p + cervonyl coenzyme a  (peroxisome)
   Genes: Acsl3 or Acsl1

960. fatty-acid--CoA ligase (butanoate), mitochondrial, EC 6.2.1.2
   CoA + atp c10h12n5o13p3 + butyrate (n-c4:0) -> amp c10h12n5o7p + diphosphate + butanoyl-coa  (mitochondrion)
   Genes: Acss3 or LOC100767739 or LOC100767354 or Acsm3

961. Beta oxidation of long chain fatty acid (odd chain)
   h2o + CoA + NAD+ + FAD + c13:0 fatty acyl-coa -> acetyl-coa + H+ + NADH + FADH2 + c11:0 fatty acyl-coa  (mitochondrion)
   Genes: (Acadl or Acadm) and (Echs1 or Hadh) and Hadha and (Acaa2 or Hadhb)